Burkholderia_xenovorans_LB400_SEED_model (yw595/SEED): Fermentations: Lactate
Organism: Paraburkholderia xenovorans LB400
3 reactions and 2 genes.

1. D-Xylulose 5-phosphate D-glyceraldehyde-3-phosphate-lyase, EC 4.1.2.9
   Phosphate + H+ + D-Xylulose5-phosphate => H2O + Glyceraldehyde3-phosphate + Acetylphosphate  (cytosol)
   Genes: peg.1443

2. D-Fructose-6-phosphate D-erythrose-4-phosphate-lyase, EC 4.1.2.9
   Phosphate + H+ + D-fructose-6-phosphate <=> H2O + Acetylphosphate + D-Erythrose4-phosphate  (cytosol)
   Genes: peg.1443

3. (R)-Lactate:NAD+ oxidoreductase, EC 1.1.1.28
   NAD + D-Lactate <=> NADH + Pyruvate + H+  (cytosol)
   Genes: peg.7512

Genes: peg.1443, peg.7512